Nucleotide Salvage Pathway in an organism or community that the file does not name
Subsystem of SRR9206286.asm1 (Gibbons-Lab/2021_microbiome_course_data), a genome-scale metabolic model of an organism or community that the file does not name. It holds 125 reactions and 61 genes.
The model file names no subsystems; reactions are grouped by the subsystem or pathway that their identifiers have in BiGG, VMH, KEGG or MetaCyc, so a group may be only a fragment of its pathway.

1. 2',3'-cyclic-nucleotide phosphodiesterase (UMP) (periplasm), EC 3.1.4.16
   2',3'-Cyclic UMP + H2O → 3 UMP + H+  (periplasm)
   Genes: k141_228_13

2. 3'-nucleotidase (UMP) (periplasm), EC 3.1.3.6
   3 UMP + H2O → Phosphate + Uridine  (periplasm)
   Genes: k141_228_13

3. 2',3'-cyclic-nucleotide phosphodiesterase (CMP) (periplasm), EC 3.1.4.16
   2',3'-Cyclic CMP + H2O → 3 CMP + H+  (periplasm)
   Genes: k141_228_13

4. 3'-nucleotidase (CMP) (periplasm), EC 3.1.3.6
   3 CMP + H2O → Cytidine + Phosphate  (periplasm)
   Genes: k141_228_13

5. 2',3'-cyclic-nucleotide phosphodiesterase (AMP) (periplasm), EC 3.1.4.16
   2',3'-Cyclic AMP + H2O → 3 AMP + H+  (periplasm)
   Genes: k141_228_13

6. 3'-nucleotidase (AMP) (periplasm), EC 3.1.3.6
   3 AMP + H2O → Adenosine + Phosphate  (periplasm)
   Genes: k141_228_13

7. 2',3'-cyclic-nucleotide phosphodiesterase (GMP) (periplasm), EC 3.1.4.16
   2',3'-Cyclic GMP + H2O → Guanosine 3 phosphate + H+  (periplasm)
   Genes: k141_228_13

8. 3'-nucleotidase (GMP) (periplasm), EC 3.1.3.6
   Guanosine 3 phosphate + H2O → Guanosine + Phosphate  (periplasm)
   Genes: k141_228_13

9. Adenylate kinase, EC 2.7.4.3
   AMP + ATP ⇌ 2 ADP  (cytosol)
   Genes: k141_190_111

10. Adentylate kinase (GTP), EC 2.7.4.10, 2.7.4.4
   AMP + GTP ⇌ ADP + GDP  (cytosol)
   Genes: k141_190_111

11. Adenylate cyclase, EC 4.6.1.1
   ATP → CAMP + Diphosphate  (cytosol)

12. 3',5'-cyclic-nucleotide phosphodiesterase, EC 3.1.4.17, 3.1.4.53
   CAMP + H2O → AMP + H+  (cytosol)
   Genes: k141_233_131

13. AMP nucleosidase, EC 3.2.2.4
   AMP + H2O → Adenine + Alpha-D-Ribose 5-phosphate  (cytosol)
   Genes: k141_89_128

14. Adenine phosphoribosyltransferase, EC 2.4.2.7, 2.4.2.8
   Adenine + 5-Phospho-alpha-D-ribose 1-diphosphate → AMP + Diphosphate  (cytosol)
   Genes: k141_190_110 or k141_232_21 or k141_246_121 or k141_3_10

15. Purine-nucleoside phosphorylase (Adenosine), EC 2.4.2.1
   Adenosine + Phosphate ⇌ Adenine + Alpha-D-Ribose 1-phosphate  (cytosol)
   Genes: k141_116_10 or k141_202_170

16. Purine-nucleoside phosphorylase (Deoxyadenosine), EC 2.4.2.1
   Deoxyadenosine + Phosphate ⇌ 2-Deoxy-D-ribose 1-phosphate + Adenine  (cytosol)
   Genes: k141_116_10 or k141_202_170

17. Deoxyuridine phosphorylase, EC 2.4.2.1, 2.4.2.2, 2.4.2.3, 2.4.2.4
   Deoxyuridine + Phosphate ⇌ 2-Deoxy-D-ribose 1-phosphate + Uracil  (cytosol)
   Genes: k141_116_10 or k141_202_170

18. Purine-nucleoside phosphorylase (Deoxyguanosine), EC 2.4.2.1, 2.4.2.4
   Deoxyguanosine + Phosphate ⇌ 2-Deoxy-D-ribose 1-phosphate + Guanine  (cytosol)
   Genes: k141_116_10 or k141_202_170

19. Purine-nucleoside phosphorylase (Deoxyinosine), EC 2.4.2.1, 2.4.2.4
   Deoxyinosine + Phosphate ⇌ 2-Deoxy-D-ribose 1-phosphate + Hypoxanthine  (cytosol)
   Genes: k141_116_10 or k141_202_170

20. Thymidine phosphorylase, EC 2.4.2.2, 2.4.2.4
   Phosphate + Thymidine ⇌ 2-Deoxy-D-ribose 1-phosphate + Thymine  (cytosol)
   Genes: k141_116_10

21. Hypoxanthine phosphoribosyltransferase (Hypoxanthine), EC 2.4.2.8
   Hypoxanthine + 5-Phospho-alpha-D-ribose 1-diphosphate → IMP + Diphosphate  (cytosol)
   Genes: k141_190_110

22. 5'-nucleotidase (IMP), EC 3.1.3.5, 3.1.3.99
   H2O + IMP → Inosine + Phosphate  (cytosol)
   Genes: k141_181_31

23. Purine-nucleoside phosphorylase (Inosine), EC 2.4.2.1, 2.4.2.15
   Inosine + Phosphate ⇌ Hypoxanthine + Alpha-D-Ribose 1-phosphate  (cytosol)
   Genes: k141_116_10 or k141_202_170

24. Purine-nucleoside phosphorylase (Guanosine), EC 2.4.2.1, 2.4.2.15
   Guanosine + Phosphate ⇌ Guanine + Alpha-D-Ribose 1-phosphate  (cytosol)
   Genes: k141_116_10 or k141_202_170

25. Guanine deaminase, EC 3.5.4.3
   Guanine + H2O + H+ → Ammonium + Xanthine  (cytosol)
   Genes: k141_145_38

26. Purine-nucleoside phosphorylase (Xanthosine), EC 2.4.2.-, 2.4.2.1
   Phosphate + Xanthosine ⇌ Alpha-D-Ribose 1-phosphate + Xanthine  (cytosol)
   Genes: k141_116_10

27. Xanthine phosphoribosyltransferase, EC 2.4.2.22, 2.4.2.8
   5-Phospho-alpha-D-ribose 1-diphosphate + Xanthine → Diphosphate + Xanthosine 5'-phosphate  (cytosol)
   Genes: k141_190_110 or k141_3_10

28. 5'-nucleotidase (XMP), EC 3.1.3.5
   H2O + Xanthosine 5'-phosphate → Phosphate + Xanthosine  (cytosol)
   Genes: k141_181_31 or k141_187_149 or k141_228_13

29. Guanine phosphoribosyltransferase, EC 2.4.2.22, 2.4.2.7, 2.4.2.8
   Guanine + 5-Phospho-alpha-D-ribose 1-diphosphate → GMP + Diphosphate  (cytosol)
   Genes: k141_190_110 or k141_232_21 or k141_246_121

30. Guanylate kinase (GMP:ATP), EC 2.7.4.8
   ATP + GMP ⇌ ADP + GDP  (cytosol)
   Genes: k141_152_125

31. 5'-nucleotidase (GMP), EC 3.1.3.5
   GMP + H2O → Guanosine + Phosphate  (cytosol)
   Genes: k141_181_31 or k141_187_149 or k141_228_13

32. Dihydrouracil dehydrogenase (NAD), EC 1.3.1.1
   5,6-dihydrouracil + NAD+ ⇌ H+ + NADH + Uracil  (cytosol)
   Genes: k141_190_35

33. Uracil phosphoribosyltransferase, EC 2.4.2.9
   5-Phospho-alpha-D-ribose 1-diphosphate + Uracil → Diphosphate + UMP  (cytosol)
   Genes: k141_216_50

34. 5'-nucleotidase (UMP), EC 3.1.3.5
   H2O + UMP → Phosphate + Uridine  (cytosol)
   Genes: k141_181_31 or k141_187_149

35. Uridine kinase  ATPUridine, EC 2.7.1.213, 2.7.1.48
   ATP + Uridine → ADP + H+ + UMP  (cytosol)
   Genes: k141_158_90 or k141_54_12

36. UMP kinase, EC 2.7.4.14, 2.7.4.22, 2.7.4.4
   ATP + UMP ⇌ ADP + UDP  (cytosol)
   Genes: k141_190_33 or k141_208_63 or k141_243_33 or (k141_208_63 and k141_243_33)

37. Uridine kinase (GTP:Uridine), EC 2.7.1.48
   GTP + Uridine → GDP + H+ + UMP  (cytosol)
   Genes: k141_158_90 or k141_54_12

38. Ap4A synthetase, EC 2.7.7
   2 ATP + H+ → P1,P4-Bis(5'-adenosyl) tetraphosphate + Diphosphate  (cytosol)
   Genes: k141_129_44 or k141_243_93

39. Ap4A hydrolase, EC 3.6.1.41
   P1,P4-Bis(5'-adenosyl) tetraphosphate + H2O → 2 ADP + 2 H+  (cytosol)

40. ATP amine hydrolysis (spontaneous), EC 3.5.4.17, 3.5.4.18
   ATP + H2O + H+ → ITP + Ammonium  (cytosol)
   Genes: none (spontaneous)

41. Adentylate kinase (ITP)
   AMP + ITP ⇌ ADP + IDP  (cytosol)
   Genes: k141_190_111

42. Nucleoside-triphosphatase (ITP), EC 3.6.1.5
   H2O + ITP → H+ + IDP + Phosphate  (cytosol)
   Genes: k141_208_55

43. Nucleoside triphosphate pyrophosphorylase (itp), EC 3.6.1.-, 3.6.1.8, 3.6.1.9
   H2O + ITP → H+ + IMP + Diphosphate  (cytosol)
   Genes: k141_175_40 or k141_190_74

44. Cytosine deaminase, EC 3.5.4.1
   Cytosine + H2O + H+ → Ammonium + Uracil  (cytosol)
   Genes: k141_208_71

45. Cytidylate kinase (CMP), EC 2.7.4.14, 2.7.4.25
   ATP + CMP ⇌ ADP + CDP  (cytosol)
   Genes: k141_190_33 or k141_243_33

46. Nucleoside-diphosphate kinase (ATP:CDP), EC 2.7.4.6
   ATP + CDP ⇌ ADP + CTP  (cytosol)
   Genes: k141_190_111 or k141_92_65

47. Nucleoside-triphosphatase (CTP), EC 3.6.1.15, 3.6.1.5
   CTP + H2O → CDP + H+ + Phosphate  (cytosol)
   Genes: k141_208_55

48. Pyruvate kinase(4), EC 2.7.1.40
   CDP + H+ + Phosphoenolpyruvate → CTP + Pyruvate  (cytosol)
   Genes: k141_216_101

49. Nucleoside triphosphate pyrophosphorylase (ctp), EC 3.6.1.65, 3.6.1.8, 3.6.1.9
   CTP + H2O → CMP + H+ + Diphosphate  (cytosol)
   Genes: k141_190_74 or k141_92_111

50. Ribonucleoside triphosphate reductase  CTP, EC 1.17.4.2
   CTP + Reduced thioredoxin → DCTP + H2O + Oxidized thioredoxin  (cytosol)
   Genes: k141_152_39 or k141_208_76

51. DCTP deaminase, EC 3.5.4.13
   DCTP + H2O + H+ → DUTP + Ammonium  (cytosol)
   Genes: k141_233_77

52. DUTP diphosphatase, EC 3.6.1.-, 3.6.1.23, 3.6.1.9
   DUTP + H2O → DUMP + H+ + Diphosphate  (cytosol)
   Genes: k141_190_74 or k141_93_12

53. 5'-nucleotidase (dUMP), EC 3.1.3.5, 3.1.3.89
   DUMP + H2O → Deoxyuridine + Phosphate  (cytosol)
   Genes: k141_187_149

54. Deoxyuridine kinase (ATP:Deoxyuridine), EC 2.7.1.145, 2.7.1.21
   ATP + Deoxyuridine → ADP + DUMP + H+  (cytosol)
   Genes: k141_208_32

55. Thymidylate synthase, EC 2.1.1.45
   DUMP + 5,10-Methylenetetrahydrofolate → 7,8-Dihydrofolate + DTMP  (cytosol)
   Genes: k141_243_20

56. DTMP kinase, EC 2.7.4.12, 2.7.4.13, 2.7.4.9
   ATP + DTMP ⇌ ADP + DTDP  (cytosol)

57. Nucleoside-diphosphate kinase (ATP:dTDP), EC 2.7.4.6
   ATP + DTDP ⇌ ADP + DTTP  (cytosol)
   Genes: k141_190_111 or k141_92_65

58. Nucleoside triphosphate pyrophosphorylase (dttp), EC 3.6.1.19, 3.6.1.9
   DTTP + H2O → DTMP + H+ + Diphosphate  (cytosol)
   Genes: k141_190_74 or k141_38_16

59. 5'-nucleotidase (dTMP), EC 3.1.3.35, 3.1.3.5, 3.1.3.89
   DTMP + H2O → Phosphate + Thymidine  (cytosol)
   Genes: k141_181_31 or k141_187_149

60. Thymidine kinase (ATP:thymidine), EC 2.7.1.145, 2.7.1.21
   ATP + Thymidine → ADP + DTMP + H+  (cytosol)
   Genes: k141_208_32

61. Uridylate kinase (dUMP), EC 2.7.4.13, 2.7.4.4, 2.7.4.9
   ATP + DUMP ⇌ ADP + DUDP  (cytosol)
   Genes: k141_208_63 or k141_243_33

62. Nucleoside-diphosphate kinase (ATP:dUDP), EC 2.7.4.6
   ATP + DUDP ⇌ ADP + DUTP  (cytosol)
   Genes: k141_190_111 or k141_92_65

63. Nucleoside-diphosphate kinase (ATP:dCDP), EC 2.7.4.6
   ATP + DCDP ⇌ ADP + DCTP  (cytosol)
   Genes: k141_190_111 or k141_92_65

64. Nucleoside triphosphate pyrophosphorylase (dctp), EC 3.6.1.12, 3.6.1.65, 3.6.1.9
   DCTP + H2O → DCMP + H+ + Diphosphate  (cytosol)
   Genes: k141_190_74 or k141_92_111

65. Cytidylate kinase (dCMP), EC 2.7.4.13, 2.7.4.14, 2.7.4.25
   ATP + DCMP ⇌ ADP + DCDP  (cytosol)
   Genes: k141_243_33

66. 5'-nucleotidase (dCMP), EC 3.1.3.5, 3.1.3.89
   DCMP + H2O → Deoxycytidine + Phosphate  (cytosol)
   Genes: k141_181_31 or k141_187_149

67. Deoxycytidine deaminase, EC 3.5.4.5
   Deoxycytidine + H2O + H+ → Deoxyuridine + Ammonium  (cytosol)
   Genes: k141_233_77

68. Ribonucleoside-triphosphate reductase (CTP) (flavodoxin)
   CTP + Flavodoxin (reduced) - obsolete → DCTP + Flavodoxin (oxidized) - obsolete + H2O  (cytosol)
   Genes: (k141_145_31 and k141_152_39) or (k141_152_39 and k141_21_31) or (k141_145_31 and k141_152_39 and k141_152_40) or (k141_152_39 and k141_152_40 and k141_21_31)

69. Ribonucleoside-diphosphate reductase (CDP), EC 1.17.4.1
   CDP + Reduced thioredoxin → DCDP + H2O + Oxidized thioredoxin  (cytosol)
   Genes: k141_149_48 or k141_166_8 or k141_16_48 or k141_208_76

70. Diguanylate cyclase
   2 GTP → Cyclic diguanosine monophosphate + 2 Diphosphate  (cytosol)
   Genes: k141_104_41 or k141_186_6 or k141_21_38 or k141_81_2 or k141_82_6

71. GTP diphosphohydrolase, EC 3.6.1.5
   GTP + 2 H2O → GMP + 2 H+ + 2 Phosphate  (cytosol)
   Genes: k141_181_26

72. GTP amine hydrolysis (spontaneous)
   GTP + H2O + H+ → Ammonium + XTP  (cytosol)
   Genes: none (spontaneous)

73. Nucleoside triphosphate pyrophosphorylase (xtp), EC 3.6.1.-, 3.6.1.66
   H2O + XTP → H+ + Diphosphate + Xanthosine 5'-phosphate  (cytosol)
   Genes: k141_175_40 or k141_190_74

74. Guanylate cyclase, EC 4.6.1.1, 4.6.1.2
   GTP → 3',5'-Cyclic GMP + Diphosphate  (cytosol)
   Genes: k141_216_9 or k141_21_38

75. 3',5'-cyclic-nucleotide phosphodiesterase, EC 3.1.4.17, 3.1.4.35
   3',5'-Cyclic GMP + H2O → GMP + H+  (cytosol)
   Genes: k141_233_131

76. Linear diguanylate phosphodiesterase
   5-Phosphoguanylyl(3->5)guanosine + H2O → 2 GMP + H+  (cytosol)

77. Nucleoside-diphosphate kinase (ATP:GDP), EC 2.7.4.6
   ATP + GDP ⇌ ADP + GTP  (cytosol)
   Genes: k141_190_111 or k141_92_65

78. Nucleoside-diphosphate kinase (ATP:UDP), EC 2.7.4.6
   ATP + UDP ⇌ ADP + UTP  (cytosol)
   Genes: k141_190_111 or k141_92_65

79. Nucleoside triphosphate pyrophosphorylase (utp), EC 3.6.1.8, 3.6.1.9
   H2O + UTP → H+ + Diphosphate + UMP  (cytosol)
   Genes: k141_190_74 or k141_38_16

80. Ribonucleoside triphosphate reductase  UTP, EC 1.17.4.2
   Reduced thioredoxin + UTP → DUTP + H2O + Oxidized thioredoxin  (cytosol)
   Genes: k141_152_39 or k141_208_76

81. Ribonucleoside-triphosphate reductase (UTP) (flavodoxin)
   Flavodoxin (reduced) - obsolete + UTP → DUTP + Flavodoxin (oxidized) - obsolete + H2O  (cytosol)
   Genes: (k141_145_31 and k141_152_39) or (k141_152_39 and k141_21_31) or (k141_145_31 and k141_152_39 and k141_152_40) or (k141_152_39 and k141_152_40 and k141_21_31)

82. Nicotinate-nucleotide adenylyltransferase, EC 2.7.7.1, 2.7.7.18
   ATP + H+ + Nicotinate D-ribonucleotide ⇌ Deamino-NAD+ + Diphosphate  (cytosol)
   Genes: k141_152_127

83. 5'-nucleotidase (XMP), EC 3.1.3.5
   H2O + Xanthosine 5'-phosphate → Phosphate + Xanthosine  (periplasm)
   Genes: k141_228_13

84. 5'-nucleotidase (IMP), EC 3.1.3.5, 3.1.3.99
   H2O + IMP → Inosine + Phosphate  (periplasm)
   Genes: k141_228_13

85. 5'-nucleotidase (dIMP) (periplasm)
   DIMP C10H12N4O7P + H2O → Deoxyinosine + Phosphate  (periplasm)
   Genes: k141_228_13

86. 5'-nucleotidase (dUMP), EC 3.1.3.5, 3.1.3.89
   DUMP + H2O → Deoxyuridine + Phosphate  (periplasm)
   Genes: k141_228_13

87. 5'-nucleotidase (UMP), EC 3.1.3.5
   H2O + UMP → Phosphate + Uridine  (periplasm)
   Genes: k141_228_13

88. 5'-nucleotidase (dCMP), EC 3.1.3.5, 3.1.3.89
   DCMP + H2O → Deoxycytidine + Phosphate  (periplasm)
   Genes: k141_228_13

89. 5'-nucleotidase (CMP), EC 3.1.3.5, 3.1.3.91
   CMP + H2O → Cytidine + Phosphate  (cytosol)
   Genes: k141_181_31 or k141_187_149

90. Cytidine deaminase, EC 3.5.4.5
   Cytidine + H2O + H+ → Ammonium + Uridine  (cytosol)
   Genes: k141_219_27

91. ATP:cytidine 5'-phosphotransferase, EC 2.7.1.213, 2.7.1.48
   ATP + Cytidine → ADP + CMP + H+  (cytosol)
   Genes: k141_158_90 or k141_54_12

92. Cytidine kinase (GTP), EC 2.7.1.213, 2.7.1.48
   Cytidine + GTP → CMP + GDP + H+  (cytosol)
   Genes: k141_158_90 or k141_54_12

93. 5'-nucleotidase (dTMP), EC 3.1.3.35, 3.1.3.5, 3.1.3.89
   DTMP + H2O → Phosphate + Thymidine  (periplasm)
   Genes: k141_228_13

94. 5'-nucleotidase (dAMP), EC 3.1.3.5, 3.1.3.89
   DAMP + H2O → Deoxyadenosine + Phosphate  (periplasm)
   Genes: k141_228_13

95. 5'-nucleotidase (AMP), EC 3.1.3.5
   AMP + H2O → Adenosine + Phosphate  (cytosol)
   Genes: k141_181_31 or k141_187_149 or k141_228_13

96. Adenosine deaminase, EC 3.5.4.4
   Adenosine + H2O + H+ → Inosine + Ammonium  (cytosol)
   Genes: k141_208_71

97. Adenosine kinase, EC 2.7.1.20, 2.7.1.74
   Adenosine + ATP → ADP + AMP + H+  (cytosol)
   Genes: k141_190_111 or k141_216_58

98. 5'-nucleotidase (dGMP), EC 3.1.3.5, 3.1.3.89
   DGMP + H2O → Deoxyguanosine + Phosphate  (periplasm)
   Genes: k141_228_13

99. Nucleoside-triphosphatase (GTP), EC 3.6.1.15, 3.6.1.5, 3.6.5.1, 3.6.5.2, 3.6.5.3, 3.6.5.4, 3.6.5.5, 3.6.5.6
   GTP + H2O → GDP + H+ + Phosphate  (cytosol)
   Genes: k141_128_37 or k141_181_49 or k141_195_14 or k141_208_47 or k141_208_55 or (k141_128_26 and k141_128_37 and k141_175_40 and k141_208_135)

100. Nucleoside triphosphate pyrophosphorylase (gtp), EC 3.6.1.-, 3.6.1.8, 3.6.1.9
   GTP + H2O → GMP + H+ + Diphosphate  (cytosol)
   Genes: k141_190_74 or k141_216_74

101. Nucleoside triphosphate pyrophosphorylase (atp), EC 3.6.1.8, 3.6.1.9
   ATP + H2O → AMP + H+ + Diphosphate  (cytosol)
   Genes: k141_190_74

102. Nucleoside triphosphate tripolyhydrolase
   GTP + H2O → Guanosine + Inorganic triphosphate  (cytosol)
   Genes: k141_93_13

103. Pyruvate kinase(2), EC 2.7.1.40
   H+ + Phosphoenolpyruvate + UDP → Pyruvate + UTP  (cytosol)
   Genes: k141_216_101

104. Pyruvate kinase(3), EC 2.7.1.40
   GDP + H+ + Phosphoenolpyruvate → GTP + Pyruvate  (cytosol)
   Genes: k141_216_101

105. Ribonucleoside-diphosphate reductase (ADP), EC 1.17.4.1
   ADP + Reduced thioredoxin → DADP + H2O + Oxidized thioredoxin  (cytosol)
   Genes: k141_149_48 or k141_166_8 or k141_16_48 or k141_208_76

106. Deoxyadenylate kinase, EC 2.7.4.11, 2.7.4.13, 2.7.4.3
   ATP + DAMP ⇌ ADP + DADP  (cytosol)
   Genes: k141_190_111

107. Nucleoside-diphosphate kinase (ATP:dADP), EC 2.7.4.6
   ATP + DADP ⇌ ADP + DATP  (cytosol)
   Genes: k141_190_111 or k141_92_65

108. DATP amine hydrolysis (spontaneous)
   DATP + H2O + H+ → DITP(4-) + Ammonium  (cytosol)
   Genes: none (spontaneous)

109. Nucleoside-triphosphatase (dITP)
   DITP(4-) + H2O → DIDP; 2'-deoxyinosine-5'-diphosphate(3-) + H+ + Phosphate  (cytosol)
   Genes: k141_175_40

110. Nucleoside triphosphate pyrophosphorylase (ditp), EC 3.6.1.-, 3.6.1.66
   DITP(4-) + H2O → DIMP C10H12N4O7P + H+ + Diphosphate  (cytosol)
   Genes: k141_175_40 or k141_190_74

111. 5'-nucleotidase (dIMP)
   DIMP C10H12N4O7P + H2O → Deoxyinosine + Phosphate  (cytosol)

112. Nucleoside triphosphate pyrophosphorylase (datp), EC 3.6.1.19, 3.6.1.9
   DATP + H2O → DAMP + H+ + Diphosphate  (cytosol)
   Genes: k141_190_74

113. 5'-nucleotidase (dAMP), EC 3.1.3.5, 3.1.3.89
   DAMP + H2O → Deoxyadenosine + Phosphate  (cytosol)
   Genes: k141_181_31 or k141_187_149 or k141_228_13

114. Deoxyadenosine deaminase, EC 3.5.4.4
   Deoxyadenosine + H2O + H+ → Deoxyinosine + Ammonium  (cytosol)
   Genes: k141_208_71

115. Ribonucleoside-diphosphate reductase (GDP), EC 1.17.4.1
   GDP + Reduced thioredoxin → DGDP + H2O + Oxidized thioredoxin  (cytosol)
   Genes: k141_149_48 or k141_166_8 or k141_16_48 or k141_208_76

116. Deoxyguanylate kinase (dGMP:ATP), EC 2.7.4.12, 2.7.4.13, 2.7.4.8
   ATP + DGMP ⇌ ADP + DGDP  (cytosol)
   Genes: k141_152_125

117. Nucleoside-diphosphate kinase (ATP:dGDP), EC 2.7.4.6
   ATP + DGDP ⇌ ADP + DGTP  (cytosol)
   Genes: k141_190_111 or k141_92_65

118. Nucleoside triphosphate pyrophosphorylase (dgtp), EC 3.6.1.-, 3.6.1.19, 3.6.1.9
   DGTP + H2O → DGMP + H+ + Diphosphate  (cytosol)
   Genes: k141_190_74 or k141_216_74

119. 5'-nucleotidase (dGMP), EC 3.1.3.5, 3.1.3.89
   DGMP + H2O → Deoxyguanosine + Phosphate  (cytosol)
   Genes: k141_181_31 or k141_187_149 or k141_228_13

120. Nucleoside triphosphate tripolyhydrolase, EC 3.1.5.1
   DGTP + H2O → Deoxyguanosine + Inorganic triphosphate  (cytosol)
   Genes: k141_93_13

121. Ribonucleoside-diphosphate reductase (UDP), EC 1.17.4.1
   Reduced thioredoxin + UDP → DUDP + H2O + Oxidized thioredoxin  (cytosol)
   Genes: k141_149_48 or k141_166_8 or k141_16_48 or k141_208_76

122. Ribonucleoside triphosphate reductase  ATP, EC 1.17.4.2
   ATP + Reduced thioredoxin → DATP + H2O + Oxidized thioredoxin  (cytosol)
   Genes: k141_152_39 or k141_208_76

123. Ribonucleoside-triphosphate reductase (ATP) (flavodoxin)
   ATP + Flavodoxin (reduced) - obsolete → DATP + Flavodoxin (oxidized) - obsolete + H2O  (cytosol)
   Genes: (k141_145_31 and k141_152_39) or (k141_152_39 and k141_21_31) or (k141_145_31 and k141_152_39 and k141_152_40) or (k141_152_39 and k141_152_40 and k141_21_31)

124. Ribonucleoside triphosphate reductase  GTP, EC 1.17.4.2
   GTP + Reduced thioredoxin → DGTP + H2O + Oxidized thioredoxin  (cytosol)
   Genes: k141_152_39 or k141_208_76

125. Ribonucleoside-triphosphate reductase (GTP) (flavodoxin)
   Flavodoxin (reduced) - obsolete + GTP → DGTP + Flavodoxin (oxidized) - obsolete + H2O  (cytosol)
   Genes: (k141_145_31 and k141_152_39) or (k141_152_39 and k141_21_31) or (k141_145_31 and k141_152_39 and k141_152_40) or (k141_152_39 and k141_152_40 and k141_21_31)